Sulfur cycle - Borrelia recurrentis
KEGG pathway bre01320
Organism: Borrelia recurrentis (Prokaryotes > Bacteria > Spirochaetota > Borrelia)
Genes are placed on KEGG's reference pathway by orthology. The organism may not use every step.
Class: Pathway map

[Reactions]
- Links Hydrogen sulfide and Sulfur. Hydrogen sulfide + NAD+ <=> Sulfur + NADH + H+ (R10419, EC 1.8.1.18). Catalysed by CoA-dependent NAD(P)H sulfur oxidoreductase: nox (BRE_734).
- Links Hydrogen sulfide and Sulfur. Hydrogen sulfide + NADP+ <=> Sulfur + NADPH + H+ (R10438, EC 1.8.1.18). Catalysed by CoA-dependent NAD(P)H sulfur oxidoreductase: nox.

[Modules complete in this genome]
- Sulfur reduction, sulfur => sulfide (M00986)
